blankName (saracardoso/Metabolic_Models): Dietary fiber binding
Organism: Homo sapiens
12 reactions.

reaction | equation | compartment | EC | gene rule | PMID
MAR06867: Binding of Betaglucans with Glycocholate | glycocholate + Beta-Glucans → Beta Glucan-Glycocholate Complex | extracellular | - | - | 19119839, 19337540, 17251929 Closed in the default model.
MAR06868: Binding of Betaglucans with Taurocholate | taurocholate + Beta-Glucans → Beta Glucan-Taurocholic Acid Complex | extracellular | - | - | 19119839, 19337540, 17251929 Closed in the default model.
MAR06869: Binding of Betaglucans with Taurodeoxycholate | Beta-Glucans + taurodeoxycholate → Beta Glucan-Taurodeoxycholic Acid Complex | extracellular | - | - | 19119839, 19337540, 17251929 Closed in the default model.
MAR06919: Binding of Guar Gums with Deoxyxholic Acid | 3alpha,12alpha-dihydroxy-5beta-cholanate + Gums → Guar Gum-Deoxyxholic Acid Complex | extracellular | - | - | 21611850, 7825524 Closed in the default model.
MAR06920: Binding of Guar Gums with Glycocholate | glycocholate + Gums → Guar Gum-Glycocholate Complex | extracellular | - | - | 21611850, 7825524 Closed in the default model.
MAR06922: Binding of Guar Gums with Taurocholate | taurocholate + Gums → Guar Gum-Taurocholic Acid Complex | extracellular | - | - | 21611850, 7825524 Closed in the default model.
MAR07159: Binding of Pectins with Deoxycholic Acid | H+ + 3alpha,12alpha-dihydroxy-5beta-cholanate + Pectin → Pectin-Deoxycholic Acid Complex | extracellular | - | - | 16925468, 12537466, 9808647 Closed in the default model.
MAR07176: Binding of Pectins with Glycocholate | glycocholate + H+ + Pectin → Pectin-Glycocholate Complex | extracellular | - | - | 16925468, 12537466, 9808647 Closed in the default model.
MAR07177: Binding of Pectins with Taurocholate | H+ + taurocholate + Pectin → Pectin-Taurocholic Acid Complex | extracellular | - | - | 16925468, 12537466, 9808647 Closed in the default model.
MAR07195: Binding of Psyllium with Glycocholate | glycocholate + Psyllium → Psillium-Glycocholic Acid Complex | extracellular | - | - | - Closed in the default model.
MAR07255: Binding of Psyllium with Taurocholate | taurocholate + Psyllium → Psyllium-Taurocholic Acid Complex | extracellular | - | - | - Closed in the default model.
MAR07439: Binding of Psyllium with Taurodeoxycholate | taurodeoxycholate + Psyllium → Psyllium-Taurodeoxycholic Acid Complex | extracellular | - | - | - Closed in the default model.